# Cardiolipin Biosynthesis CL(10:0/i-21:0/i-22:0/i-22:0) (SMP0605979)

Organism: Rattus norvegicus
Category: Metabolite Pathway / Metabolic
Propagated by homology from SMP0182386

## Description
Cardiolipin (CL) is an important component of the inner mitochondrial membrane where it constitutes about 20% of the total lipid composition. It is essential for the optimal function of numerous enzymes that are involved in mitochondrial energy metabolism (Wikipedia). Cardiolipin biosynthesis occurs mainly in the mitochondria, but there also exists an alternative synthesis route for CDP-diacylglycerol that takes place in the endoplasmic reticulum. This second route may supplement this pathway. All membrane-localized enzymes are coloured dark green in the image. First, dihydroxyacetone phosphate (or glycerone phosphate) from glycolysis is used by the cytosolic enzyme glycerol-3-phosphate dehydrogenase [NAD(+)] to synthesize sn-glycerol 3-phosphate. Second, the mitochondrial outer membrane enzyme glycerol-3-phosphate acyltransferase esterifies an acyl-group to the sn-1 position of sn-glycerol 3-phosphate to form 1-acyl-sn-glycerol 3-phosphate (lysophosphatidic acid or LPA). Third, the enzyme 1-acyl-sn-glycerol-3-phosphate acyltransferase converts LPA into phosphatidic acid (PA or 1,2-diacyl-sn-glycerol 3-phosphate) by esterifying an acyl-group to the sn-2 position of the glycerol backbone. PA is then transferred to the inner mitochondrial membrane to continue cardiolipin synthesis. Fourth, magnesium-dependent phosphatidate cytidylyltransferase catalyzes the conversion of PA into CDP-diacylglycerol. Fifth, CDP-diacylglycerol--glycerol-3-phosphate 3-phosphatidyltransferase synthesizes phosphatidylglycerophosphate (PGP). Sixth, phosphatidylglycerophosphatase and protein-tyrosine phosphatase dephosphorylates PGP to form phosphatidylglycerol (PG). Last, cardiolipin synthase catalyzes the synthesis of cardiolipin by transferring a phosphatidyl group from a second CDP-diacylglycerol to PG. It requires a divalent metal cation cofactor.

## References
PMID 15057822, PMID 22673903, PMID 15489334, PMID 15632090